Vitamin A metabolism in Lactobacillus jensenii SJ 7A US
Subsystem of AGORA2 Lactobacillus jensenii SJ 7A US, a genome-scale metabolic model of Lactobacillus jensenii SJ 7A US, version 2.01. It holds 4 reactions and 5 genes.
Reactions are grouped by the subsystem they have in other AGORA2 strains.

1. Retinol Dehydrogenase (All-Trans) (RDH1), EC 1.1.1.1, 1.1.1.105
   NAD+ + All-trans-Retinol <-> H+ + NADH + All-trans-Retinal  (cytoplasm)
   Genes: HMPREF0527_RS03160 or HMPREF0527_RS07970

2. Retinol Isomerase (11-Cis) (RETI1), EC 5.2.1.7
   All-trans-Retinol <-> 11-cis-retinol  (cytoplasm)
   Genes: WP_006584977.1

3. Long-Chain-Alcohol O-Fatty-Acyltransferase (HMR_6671), EC 2.3.1.75, 2.3.1.76, 2.3.1.135
   Palmitoyl-CoA (n-C16:0CoA) + 11-cis-retinol <-> 11-Cis-Retinyl-Palmitate + CoA  (cytoplasm)
   Genes: WP_006588461.1 or HMPREF0527_RS01145

4. Acyl-CoA:retinol O-acyltransferase (RTNLAT)
   Acyl coenzyme A + All-trans-Retinol <-> Retinyl Ester + CoA + H+  (cytoplasm)
   Genes: HMPREF0527_RS01145 or WP_006588461.1

Genes: WP_006588461.1, HMPREF0527_RS01145, HMPREF0527_RS03160, HMPREF0527_RS07970, WP_006584977.1